One subsystem of AGORA2 Comamonas aquatica DA1877, a genome-scale metabolic model of Comamonas aquatica DA1877, version 2.01: 5 reactions and 6 genes.

1. 8-amino-7-oxononanoate synthase, EC 2.3.1.47
   L-alanine + proton + Pimeloyl-CoA ⇌ 8-Amino-7-oxononanoate + Carbon dioxide + Coenzyme A  (cytosol)
   Genes: AX13_RS10910

2. adenosylmethionine-8-amino-7-oxononanoate transaminase, EC 2.6.1.62
   8-Amino-7-oxononanoate + S-Adenosyl-L-methionine ⇌ S-Adenosyl-4-methylthio-2-oxobutanoate + 7,8-Diaminononanoate  (cytosol)
   Genes: AX13_RS10900

3. dethiobiotin synthase, EC 6.3.3.3
   ATP + Carbon dioxide + 7,8-Diaminononanoate → ADP + Dethiobiotin + 3 proton + hydrogenphosphate  (cytosol)
   Genes: AX13_RS10905

4. Biotin synthase, EC 2.8.1.6
   S-Adenosyl-L-methionine + Dethiobiotin + Sulfur → Biotin + 5-Deoxyadenosine + proton + L-methionine  (cytosol)
   Genes: AX13_RS10895

5. biotin-carboxyl-carrier-protein:carbon-dioxide ligase (ADP-forming)
   Holocarboxylase (biotin covalent bound to Lys residue of apoC) + ATP + Bicarbonate → ADP + Carboxybiotin-carboxyl-carrier protein + proton + hydrogenphosphate  (cytosol)
   Genes: unknown gene and AX13_RS02850 and AX13_RS02855 and unknown gene

Genes: AX13_RS10900, AX13_RS10910, AX13_RS02850, AX13_RS02855, AX13_RS10895, AX13_RS10905

Subsystem: Biotin metabolism